One subsystem of SNB_19_Zielinski_2017_core (PhysiCelldFBA/dfba_sbml_models), a genome-scale metabolic model of Homo sapiens: 5 reactions and 6 genes.
The model file names no subsystems; reactions are grouped by the subsystem or pathway that their identifiers have in BiGG, VMH, KEGG or MetaCyc, so a group may be only a fragment of its pathway.

1. methylenetetrahydrofolate dehydrogenase (NADP), EC 1.5.1.5
   5,10-Methylenetetrahydrofolate + Nicotinamide adenine dinucleotide phosphate <=> 5,10-Methenyltetrahydrofolate + Nicotinamide adenine dinucleotide phosphate - reduced  (cytosol)
   Genes: MTHFD1

2. methenyltetrahydrofolate cyclohydrolase, EC 1.5.1.15, 3.5.4.9
   H2O + 5,10-Methenyltetrahydrofolate <=> 10-Formyltetrahydrofolate + H+  (cytosol)
   Genes: MTHFD1 or MTHFD2L or MTHFD2P1

3. formyltetrahydrofolate dehydrogenase, EC 1.5.1.6
   10-Formyltetrahydrofolate + H2O + Nicotinamide adenine dinucleotide phosphate => CO2 + H+ + Nicotinamide adenine dinucleotide phosphate - reduced + 5,6,7,8-Tetrahydrofolate  (cytosol)
   Genes: ALDH1L1

4. methylenetetrahydrofolate dehydrogenase (NAD), mitochondrial, EC 1.5.1.15
   5,10-Methylenetetrahydrofolate + Nicotinamide adenine dinucleotide => 5,10-Methenyltetrahydrofolate + Nicotinamide adenine dinucleotide - reduced  (mitochondrion)
   Genes: MTHFD2

5. methenyltetrahydrifikate cyclohydrolase, mitochondrial, EC 1.5.1.15, 3.5.4.9
   H2O + 5,10-Methenyltetrahydrofolate <=> 10-Formyltetrahydrofolate + H+  (mitochondrion)
   Genes: MTHFD1L or MTHFD2

Subsystem: Folate Metabolism